Alanine and aspartate metabolism in Acinetobacter baumannii AB TG19617
Subsystem of AGORA2 Acinetobacter baumannii AB TG19617, a genome-scale metabolic model of Acinetobacter baumannii AB TG19617, version 2.01. It holds 10 reactions and 20 genes.

1. Alanine Racemase, EC 5.1.1.1
   L-alanine ⇌ D-alanine  (cytosol)
   Genes: 1221273.3.787.peg or 1221273.3.2484.peg

2. D-alanine--D-alanine ligase (EC 6.3.2.4)
   2 D-alanine + ATP → ADP + D-Alanyl-D-alanine + H+ + phosphate  (cytosol)

3. D-Amino acid dehydrogenase, EC 1.4.99.1
   D-alanine + FAD + H2O → FADH2 + Ammonium + Pyruvate  (cytosol)
   Genes: B770_RS0102650 or B770_RS0112690

4. ala-L[c]:3-oxopropanoate aminotransferase, EC 2.6.1.18
   2-methyl-3-oxopropanoate + L-alanine ⇌ (S)-3-aminoisobutyric acid + Pyruvate  (cytosol)
   Genes: B770_RS0104380

5. Argininosuccinate Lyase, EC 4.3.2.1
   N(omega)-(L-Arginino)succinate ⇌ L-arginine + Fumarate  (cytosol)
   Genes: 1221273.3.1117_26.peg or 1221273.3.2952_25.peg

6. Argininosuccinate Synthase, EC 6.3.4.5
   L-aspartate + ATP + L-citrulline → AMP + N(omega)-(L-Arginino)succinate + H+ + Diphosphate  (cytosol)
   Genes: 1221273.3.2801_23.peg

7. Asparagine Synthase (Glutamine-Hydrolysing), EC 6.3.5.4
   L-aspartate + ATP + L-glutamine + H2O → AMP + L-asparagine + L-glutamate + H+ + Diphosphate  (cytosol)

8. L-Asparagine Amidohydrolase / Cyanoamino Acid Metabolism / Nitrogen Metabolism Ec:3.5.1.1 Ec:3.5.1.38
   L-asparagine + H2O → L-aspartate + Ammonium  (cytosol)
   Genes: 1221273.3.2064_16.peg or 1221273.3.7_15.peg

9. L-aspartase, EC 4.3.1.1
   L-aspartate → Fumarate + Ammonium  (cytosol)
   Genes: B770_RS0101355

10. Aspartate Transaminase, EC 2.6.1.1
   2-Oxoglutarate + L-aspartate ⇌ L-glutamate + Oxaloacetate  (cytosol)
   Genes: 1221273.3.1037.peg or 1221273.3.1159.peg or 1221273.3.1175.peg or 1221273.3.1491.peg or 1221273.3.1556.peg or 1221273.3.3131.peg or 1221273.3.536.peg or 1221273.3.9.peg or 1221273.3.919.peg